Pathway: Carbon metabolism - Helicobacter pylori oki128
KEGG pathway hpyd01200
Organism: Helicobacter pylori oki128 (Prokaryotes > Bacteria > Campylobacterota > Helicobacter)
Genes are placed on KEGG's reference pathway by orthology. The organism may not use every step.
Class: Pathway map

Carbon metabolism is the most basic aspect of life. This map presents an overall view of central carbon metabolism, where the number of carbons is shown for each compound denoted by a circle, excluding a cofactor (CoA, CoM, THF, or THMPT) that is replaced by an asterisk. The map contains carbon utilization pathways of glycolysis (map00010), pentose phosphate pathway (map00030), and citrate cycle (map00020), and six known carbon fixation pathways (map00710 and map00720) as well as some pathways of methane metabolism (map00680). The six carbon fixation pathways are: (1) reductive pentose phosphate cycle (Calvin cycle) in plants and cyanobacteria that perform oxygenic photosynthesis, (2) reductive citrate cycle in photosynthetic green sulfur bacteria and some chemolithoautotrophs, (3) 3-hydroxypropionate bi-cycle in photosynthetic green nonsulfur bacteria, two variants of 4-hydroxybutyrate pathways in Crenarchaeota called (4) hydroxypropionate-hydroxybutyrate cycle and (5) dicarboxylate-hydroxybutyrate cycle, and (6) reductive acetyl-CoA pathway in methanogenic bacteria.

Entner-Doudoroff pathway, glucose-6P => glyceraldehyde-3P + pyruvate (module M00008, complete in this genome)
Step 1: beta-D-Glucose 6-phosphate => D-Glucono-1,5-lactone 6-phosphate. beta-D-Glucose 6-phosphate + NADP+ <=> D-Glucono-1,5-lactone 6-phosphate + NADPH + H+ (R02736, EC 1.1.1.363, 1.1.1.49). Catalysed by glucose-6-phosphate 1-dehydrogenase: HPOKI128_05190.
Step 2: D-Glucono-1,5-lactone 6-phosphate => 6-Phospho-D-gluconate. D-Glucono-1,5-lactone 6-phosphate + H2O <=> 6-Phospho-D-gluconate (R02035, EC 3.1.1.31). Catalysed by 6-phosphogluconolactonase: HPOKI128_05195.
Step 3: 6-Phospho-D-gluconate => 2-Dehydro-3-deoxy-6-phospho-D-gluconate. 6-Phospho-D-gluconate <=> 2-Dehydro-3-deoxy-6-phospho-D-gluconate + H2O (R02036, EC 4.2.1.12). Catalysed by phosphogluconate dehydratase: HPOKI128_05185.
Step 4: 2-Dehydro-3-deoxy-6-phospho-D-gluconate <=> D-Glyceraldehyde 3-phosphate + Pyruvate (R05605, EC 4.1.2.14). Catalysed by 2-dehydro-3-deoxyphosphogluconate aldolase / (4S)-4-hydroxy-2-oxoglutarate aldolase: HPOKI128_05180.

Citrate cycle, first carbon oxidation, oxaloacetate => 2-oxoglutarate (module M00010, complete in this genome)
Step 1: Oxaloacetate + Acetyl-CoA <=> Citrate. Citrate + CoA <=> Acetyl-CoA + H2O + Oxaloacetate (R00351, EC 2.3.3.1). Catalysed by citrate synthase: gltA (HPOKI128_06085).
Step 2: Citrate => Isocitrate. Citrate <=> cis-Aconitate + H2O (R01325, EC 4.2.1.3). Catalysed by aconitate hydratase 2 / 2-methylisocitrate dehydratase: HPOKI128_03720. Then: Isocitrate <=> cis-Aconitate + H2O (R01900, EC 4.2.1.3). Catalysed by aconitate hydratase 2 / 2-methylisocitrate dehydratase: HPOKI128_03720. Alternatively: Citrate <=> Isocitrate (R01324, EC 4.2.1.3). Catalysed by aconitate hydratase 2 / 2-methylisocitrate dehydratase: HPOKI128_03720.
Step 3: Isocitrate => 2-Oxoglutarate. Isocitrate + NADP+ <=> Oxalosuccinate + NADPH + H+ (R01899, EC 1.1.1.42). Catalysed by isocitrate dehydrogenase: HPOKI128_06090. Then: Oxalosuccinate <=> 2-Oxoglutarate + CO2 (R00268, EC 1.1.1.42). Catalysed by isocitrate dehydrogenase: HPOKI128_06090. Alternatively: Isocitrate + NADP+ <=> 2-Oxoglutarate + CO2 + NADPH + H+ (R00267, EC 1.1.1.42). Catalysed by isocitrate dehydrogenase: HPOKI128_06090.

Cysteine biosynthesis, serine => cysteine (module M00021, complete in this genome)
Step 1: L-Serine => O-Acetyl-L-serine. L-Serine + Acetyl-CoA <=> O-Acetyl-L-serine + CoA (R00586, EC 2.3.1.30). Catalysed by serine O-acetyltransferase: HPOKI128_05815.
Step 2: O-Acetyl-L-serine + Hydrogen sulfide => L-Cysteine. O-Acetyl-L-serine + Hydrogen sulfide <=> L-Cysteine + Acetate (R00897, EC 2.5.1.47). Catalysed by cysteine synthase: HPOKI128_00620.

Phosphate acetyltransferase-acetate kinase pathway, acetyl-CoA => acetate (module M00579, complete in this genome)
Step 1: Acetyl-CoA <=> Acetyl phosphate. Acetyl-CoA + Orthophosphate <=> CoA + Acetyl phosphate (R00230, EC 2.3.1.8). Catalysed by phosphate acetyltransferase: HPOKI128_04340.
Step 2: Acetyl phosphate <=> Acetate. ATP + Acetate <=> ADP + Acetyl phosphate (R00315, EC 2.7.2.1). Catalysed by acetate kinase: HPOKI128_04335.

Reductive pentose phosphate cycle (Calvin cycle) (module M00165, partly present)
Step 1: CO2 + D-Ribulose 1,5-bisphosphate => 3-Phospho-D-glycerate. Reaction R00024. No gene is listed for this step.
Step 2: 3-Phospho-D-glycerate <=> 3-Phospho-D-glyceroyl phosphate. ATP + 3-Phospho-D-glycerate <=> ADP + 3-Phospho-D-glyceroyl phosphate (R01512, EC 2.7.2.3). Catalysed by phosphoglycerate kinase: pgk (HPOKI128_07170).
Step 3: 3-Phospho-D-glyceroyl phosphate <=> D-Glyceraldehyde 3-phosphate. D-Glyceraldehyde 3-phosphate + Orthophosphate + NAD+ <=> 3-Phospho-D-glyceroyl phosphate + NADH + H+ (R01061, EC 1.2.1.12). Catalysed by glyceraldehyde 3-phosphate dehydrogenase (phosphorylating): HPOKI128_04410, HPOKI128_07165.
Step 4: D-Glyceraldehyde 3-phosphate <=> Glycerone phosphate (R01015, EC 5.3.1.1). Catalysed by triosephosphate isomerase (TIM): HPOKI128_01065.
Step 5: D-Glyceraldehyde 3-phosphate + Glycerone phosphate <=> D-Fructose 1,6-bisphosphate. D-Fructose 1,6-bisphosphate <=> Glycerone phosphate + D-Glyceraldehyde 3-phosphate (R01068, EC 4.1.2.13). Catalysed by fructose-bisphosphate aldolase, class II: HPOKI128_00965.
Step 6: D-Fructose 1,6-bisphosphate => D-Fructose 6-phosphate. D-Fructose 1,6-bisphosphate + H2O <=> D-Fructose 6-phosphate + Orthophosphate (R00762, EC 3.1.3.11). Catalysed by fructose-1,6-bisphosphatase I: HPOKI128_06220.
Step 7: D-Fructose 6-phosphate + D-Glyceraldehyde 3-phosphate <=> D-Erythrose 4-phosphate + D-Xylulose 5-phosphate. Reaction R01067. No gene is listed for this step.
Step 8: D-Erythrose 4-phosphate + Glycerone phosphate => Sedoheptulose 1,7-bisphosphate. Sedoheptulose 1,7-bisphosphate <=> Glycerone phosphate + D-Erythrose 4-phosphate (R01829, EC 4.1.2.13). Catalysed by fructose-bisphosphate aldolase, class II: HPOKI128_00965.
Step 9: From the product of step 7: D-Erythrose 4-phosphate + D-Fructose 6-phosphate <=> Sedoheptulose 7-phosphate + D-Glyceraldehyde 3-phosphate. Sedoheptulose 7-phosphate + D-Glyceraldehyde 3-phosphate <=> D-Erythrose 4-phosphate + D-Fructose 6-phosphate (R08575, EC 2.2.1.2). Catalysed by transaldolase: HPOKI128_06520.
Step 10: From the product of step 8: Sedoheptulose 1,7-bisphosphate => Sedoheptulose 7-phosphate. Reaction R01845. No gene is listed for this step.
Step 11: Sedoheptulose 7-phosphate + D-Glyceraldehyde 3-phosphate <=> D-Ribose 5-phosphate + D-Xylulose 5-phosphate. Reaction R01641. No gene is listed for this step.
Step 12: D-Ribose 5-phosphate <=> D-Ribulose 5-phosphate (R01056, EC 5.3.1.6). Catalysed by ribose 5-phosphate isomerase B: HPOKI128_02725.
Step 13: From the product of step 11: D-Xylulose 5-phosphate <=> D-Ribulose 5-phosphate. D-Ribulose 5-phosphate <=> D-Xylulose 5-phosphate (R01529, EC 5.1.3.1). Catalysed by ribulose-phosphate 3-epimerase: HPOKI128_06225.
Step 14: D-Ribulose 5-phosphate => D-Ribulose 1,5-bisphosphate. Reaction R01523. No gene is listed for this step.

Glycolysis (Embden-Meyerhof pathway), glucose => pyruvate (module M00001, partly present)
Step 1: alpha-D-Glucose => alpha-D-Glucose 6-phosphate. ATP + alpha-D-Glucose <=> ADP + alpha-D-Glucose 6-phosphate (R01786, EC 2.7.1.2). Catalysed by glucokinase: HPOKI128_05200.
Step 2: alpha-D-Glucose 6-phosphate <=> D-Fructose 6-phosphate (R13199, EC 5.3.1.9). Catalysed by glucose-6-phosphate isomerase: HPOKI128_05540.
Step 3: D-Fructose 6-phosphate => D-Fructose 1,6-bisphosphate. Reaction R00756 or R05805. No gene is listed for this step.
Step 4: D-Fructose 1,6-bisphosphate <=> Glycerone phosphate + D-Glyceraldehyde 3-phosphate. Reaction R01068 (HPOKI128_00965), as in step 5 of module M00165.
Step 5: Glycerone phosphate <=> D-Glyceraldehyde 3-phosphate. Reaction R01015 (HPOKI128_01065), as in step 4 of module M00165.
Step 6: D-Glyceraldehyde 3-phosphate <=> 3-Phospho-D-glyceroyl phosphate. Reaction R01061 (HPOKI128_04410, HPOKI128_07165), as in step 3 of module M00165.
Step 7: 3-Phospho-D-glyceroyl phosphate <=> 3-Phospho-D-glycerate. Reaction R01512 (pgk), as in step 2 of module M00165.
Step 8: 3-Phospho-D-glycerate <=> 2-Phospho-D-glycerate. 2-Phospho-D-glycerate <=> 3-Phospho-D-glycerate (R01518, EC 5.4.2.12). Catalysed by 2,3-bisphosphoglycerate-independent phosphoglycerate mutase: HPOKI128_04675.
Step 9: 2-Phospho-D-glycerate <=> Phosphoenolpyruvate. 2-Phospho-D-glycerate <=> Phosphoenolpyruvate + H2O (R00658, EC 4.2.1.11). Catalysed by enolase 1/2/3: eno (HPOKI128_00860).
Step 10: Phosphoenolpyruvate => Pyruvate. Reaction R00200. No gene is listed for this step.

Citrate cycle (TCA cycle, Krebs cycle) (module M00009, partly present)
Step 1: Acetyl-CoA + Oxaloacetate <=> Citrate. Reaction R00351 (gltA), as in step 1 of module M00010.
Step 2: Citrate => Isocitrate. Reaction R01325 (HPOKI128_03720), as in step 2 of module M00010. Then: Reaction R01900 (HPOKI128_03720), as in step 2 of module M00010. Alternatively: Reaction R01324 (HPOKI128_03720), as in step 2 of module M00010.
Step 3: Isocitrate => 2-Oxoglutarate. Reaction R01899 (HPOKI128_06090), as in step 3 of module M00010. Then: Reaction R00268 (HPOKI128_06090), as in step 3 of module M00010. Alternatively: Reaction R00267 (HPOKI128_06090), as in step 3 of module M00010.
Step 4: 2-Oxoglutarate + Enzyme N6-(lipoyl)lysine => [Dihydrolipoyllysine-residue succinyltransferase] S-succinyldihydrolipoyllysine. Reaction R00621 then R03316 or R01700. No gene is listed for this step.
Step 5: [Dihydrolipoyllysine-residue succinyltransferase] S-succinyldihydrolipoyllysine => Succinyl-CoA + Enzyme N6-(dihydrolipoyl)lysine. Reaction R02570. No gene is listed for this step.
Step 6: Enzyme N6-(dihydrolipoyl)lysine => Enzyme N6-(lipoyl)lysine. Reaction R07618. No gene is listed for this step.
* Alternative to steps 4-5: 2-Oxoglutarate <=> Succinyl-CoA. 2 Reduced ferredoxin + Succinyl-CoA + CO2 + 2 H+ <=> 2 Oxidized ferredoxin + 2-Oxoglutarate + CoA (R01197, EC 1.2.7.11, 1.2.7.3). Catalysed by 2-oxoglutarate/2-oxoacid ferredoxin oxidoreductase subunit alpha: HPOKI128_02805; 2-oxoglutarate/2-oxoacid ferredoxin oxidoreductase subunit beta: HPOKI128_02810; 2-oxoglutarate ferredoxin oxidoreductase subunit delta: HPOKI128_02800; 2-oxoglutarate ferredoxin oxidoreductase subunit gamma: oorC (HPOKI128_02815).
Step 7: Succinyl-CoA <=> Succinate. Reaction R00405 or R00432 or R00727 or R10343. No gene is listed for this step.
Step 8: Succinate <=> Fumarate. Reaction R02164. No gene is listed for this step.
Step 9: Fumarate <=> (S)-Malate. (S)-Malate <=> Fumarate + H2O (R01082, EC 4.2.1.2). Catalysed by fumarate hydratase, class II: fumC (HPOKI128_07270).
Step 10: (S)-Malate => Oxaloacetate. (S)-Malate + Quinone <=> Oxaloacetate + Hydroquinone (R00361, EC 1.1.5.4). Catalysed by malate dehydrogenase (quinone): HPOKI128_00510.

Serine biosynthesis, glycerate-3P => serine (module M00020, partly present)
Step 1: 3-Phospho-D-glycerate => 3-Phosphonooxypyruvate. 3-Phospho-D-glycerate + NAD+ <=> 3-Phosphonooxypyruvate + NADH + H+ (R01513, EC 1.1.1.95). Catalysed by D-3-phosphoglycerate dehydrogenase / 2-oxoglutarate reductase: HPOKI128_04970.
Step 2: 3-Phosphonooxypyruvate => O-Phospho-L-serine. Reaction R04173. No gene is listed for this step.
Step 3: O-Phospho-L-serine => L-Serine. O-Phospho-L-serine + H2O <=> L-Serine + Orthophosphate (R00582, EC 3.1.3.3). Catalysed by phosphoserine phosphatase: HPOKI128_03110.

Further reactions
* Acetyl-CoA => Malonyl-CoA. ATP + Acetyl-CoA + HCO3- <=> ADP + Orthophosphate + Malonyl-CoA (R00742, EC 6.4.1.2). Catalysed by acetyl-CoA carboxylase, biotin carboxylase subunit: HPOKI128_05105; acetyl-CoA carboxylase carboxyl transferase subunit alpha: HPOKI128_02640; acetyl-CoA carboxylase carboxyl transferase subunit beta: HPOKI128_04570; acetyl-CoA carboxylase biotin carboxyl carrier protein: HPOKI128_05100.
* Acetoacetyl-CoA <=> Acetyl-CoA. 2 Acetyl-CoA <=> CoA + Acetoacetyl-CoA (R00238, EC 2.3.1.9). Catalysed by acetyl-CoA C-acetyltransferase: HPOKI128_03285.
* Acetyl-CoA <=> Pyruvate. 2 Reduced ferredoxin + Acetyl-CoA + CO2 + 2 H+ <=> 2 Oxidized ferredoxin + Pyruvate + CoA (R01196, EC 1.2.7.1, 1.2.7.11). Catalysed by pyruvate ferredoxin oxidoreductase alpha subunit: porA (HPOKI128_05245); pyruvate ferredoxin oxidoreductase beta subunit: HPOKI128_05250; pyruvate ferredoxin oxidoreductase delta subunit: porD (HPOKI128_05240); pyruvate ferredoxin oxidoreductase gamma subunit: porC (HPOKI128_05235); 2-oxoglutarate/2-oxoacid ferredoxin oxidoreductase subunit alpha: HPOKI128_02805; 2-oxoglutarate/2-oxoacid ferredoxin oxidoreductase subunit beta: HPOKI128_02810.
* Pyruvate => Phosphoenolpyruvate. ATP + Pyruvate + H2O <=> AMP + Phosphoenolpyruvate + Orthophosphate (R00199, EC 2.7.9.2). Catalysed by pyruvate, water dikinase: HPOKI128_00680.
* Acetyl-CoA <=> Pyruvate. Pyruvate + CoA + Oxidized flavodoxin <=> Acetyl-CoA + CO2 + Reduced flavodoxin (R10866, EC 1.2.8.1). Catalysed by pyruvate synthase (flavodoxin) subunit A: porA; pyruvate synthase (flavodoxin) subunit B: HPOKI128_05250; pyruvate synthase (flavodoxin) subunit C: porC; pyruvate synthase (flavodoxin) subunit D: porD.
* Hydrogen peroxide => Oxygen. 2 Hydrogen peroxide <=> Oxygen + 2 H2O (R00009, EC 1.11.1.6). Catalysed by catalase: HPOKI128_02420, HPOKI128_04200.
* Glycine => L-Serine. 5,10-Methylenetetrahydrofolate + Glycine + H2O <=> Tetrahydrofolate + L-Serine (R00945, EC 2.1.2.1). Catalysed by glycine hydroxymethyltransferase: HPOKI128_01010.
* beta-D-Glucose 6-phosphate => D-Glucono-1,5-lactone 6-phosphate. beta-D-Glucose 6-phosphate + NAD+ <=> D-Glucono-1,5-lactone 6-phosphate + NADH + H+ (R10907, EC 1.1.1.363). Catalysed by glucose-6-phosphate 1-dehydrogenase: HPOKI128_05190.
* Acetate => Acetyl-CoA. ATP + Acetate + CoA <=> AMP + Diphosphate + Acetyl-CoA (R00235, EC 6.2.1.1). Catalysed by acetyl-CoA synthetase: HPOKI128_02110.
* 10-Formyltetrahydrofolate => 5,10-Methenyltetrahydrofolate. 5,10-Methenyltetrahydrofolate + H2O <=> 10-Formyltetrahydrofolate + H+ (R01655, EC 3.5.4.9). Catalysed by methylenetetrahydrofolate dehydrogenase (NADP+) / methenyltetrahydrofolate cyclohydrolase: HPOKI128_02740.
* 5,10-Methenyltetrahydrofolate => 5,10-Methylenetetrahydrofolate. 5,10-Methylenetetrahydrofolate + NADP+ <=> 5,10-Methenyltetrahydrofolate + NADPH (R01220, EC 1.5.1.5). Catalysed by methylenetetrahydrofolate dehydrogenase (NADP+) / methenyltetrahydrofolate cyclohydrolase: HPOKI128_02740.
* D-Ribose 5-phosphate <=> 5-Phospho-alpha-D-ribose 1-diphosphate. ATP + D-Ribose 5-phosphate <=> AMP + 5-Phospho-alpha-D-ribose 1-diphosphate (R01049, EC 2.7.6.1). Catalysed by ribose-phosphate pyrophosphokinase: HPOKI128_03525.
* (Z)-But-2-ene-1,2,3-tricarboxylate <=> (2S,3R)-3-Hydroxybutane-1,2,3-tricarboxylate. (2S,3R)-3-Hydroxybutane-1,2,3-tricarboxylate <=> (Z)-But-2-ene-1,2,3-tricarboxylate + H2O (R04425, EC 4.2.1.99). Catalysed by aconitate hydratase 2 / 2-methylisocitrate dehydratase: HPOKI128_03720.
* alpha-D-Glucose 6-phosphate <=> beta-D-Fructose 6-phosphate (R02740, EC 5.3.1.9). Catalysed by glucose-6-phosphate isomerase: HPOKI128_05540.
* L-Serine => Ammonia + Pyruvate. L-Serine <=> Pyruvate + Ammonia (R00220, EC 4.3.1.17). Catalysed by L-serine dehydratase: HPOKI128_00740.
* Formamide => Formate + Ammonia. Formamide + H2O <=> Formate + Ammonia (R00524, EC 3.5.1.49). Catalysed by formamidase: amiF (HPOKI128_05955).

Modules complete in this genome
* Cysteine biosynthesis, serine => cysteine (M00021)
* Citrate cycle, first carbon oxidation, oxaloacetate => 2-oxoglutarate (M00010)
* PRPP biosynthesis, ribose-5P => PRPP (M00005)
* Entner-Doudoroff pathway, glucose-6P => glyceraldehyde-3P + pyruvate (M00008)
* Phosphate acetyltransferase-acetate kinase pathway, acetyl-CoA => acetate (M00579)
* Pyruvate oxidation, pyruvate => acetyl-CoA (M00307)
